Transport, periplasmatic in Salmonella enterica subsp enterica serovar Enteritidis str CDC 2010K 0968 (part 2 of 2)
Subsystem of AGORA2 Salmonella enterica subsp enterica serovar Enteritidis str CDC 2010K 0968, a genome-scale metabolic model of Salmonella enterica subsp enterica serovar Enteritidis str CDC 2010K 0968, version 2.01. It holds 406 reactions.

200. Gly-Cys diffusion extracellular to periplasm (GLYCYStex)
   Gly-Cys [extracellular space] <=> Gly-Cys [periplasm]

201. Gly-Cys ABC transporter, periplasmatic (GLYCYSabcpp)
   ATP [cytosol] + Gly-Cys [periplasm] + H2O [cytosol] => ADP [cytosol] + Gly-Cys [cytosol] + H+ [cytosol] + phosphate [cytosol]

202. Glycerol diffusion extracellular to periplasm (GLYCtex)
   Glycerol [extracellular space] <=> Glycerol [periplasm]

203. Glycerol Transport via Channel, periplasmatic (GLYCtpp)
   Glycerol [cytosol] <=> Glycerol [periplasm]

204. Glycyl-L-glutamine diffusion extracellular to periplasm (GLYGLNtex)
   Glycyl-L-glutamine [extracellular space] <=> Glycyl-L-glutamine [periplasm]

205. Glycyl-L-glutamine transport via ABC system, periplasmatic (GLYGLNabcpp)
   ATP [cytosol] + Glycyl-L-glutamine [periplasm] + H2O [cytosol] => ADP [cytosol] + Glycyl-L-glutamine [cytosol] + H+ [cytosol] + phosphate [cytosol]

206. Glycyl-L-glutamate diffusion extracellular to periplasm (GLYGLUtex)
   Glycyl-L-glutamate [extracellular space] <=> Glycyl-L-glutamate [periplasm]

207. Glycyl-L-glutamate transport via ABC system, periplasmatic (GLYGLUabcpp)
   ATP [cytosol] + Glycyl-L-glutamate [periplasm] + H2O [cytosol] => ADP [cytosol] + Glycyl-L-glutamate [cytosol] + H+ [cytosol] + phosphate [cytosol]

208. Glycylleucine diffusion extracellular to periplasm (GLYLEUtex)
   Glycylleucine [extracellular space] <=> Glycylleucine [periplasm]

209. Transport of Glycylleucine by the Apical Pept1 Amino Acid Transporters, periplasmatic (GLYLEUPEPT1tcpp)
   Glycylleucine [periplasm] + H+ [periplasm] => Glycylleucine [cytosol] + H+ [cytosol]

210. Glycyl-L-methionine diffusion extracellular to periplasm (GLYMETtex)
   Glycyl-L-methionine [extracellular space] <=> Glycyl-L-methionine [periplasm]

211. Glycyl-L-methionine transport via ABC system, periplasmatic (GLYMETabcpp)
   ATP [cytosol] + Glycyl-L-methionine [periplasm] + H2O [cytosol] => ADP [cytosol] + Glycyl-L-methionine [cytosol] + H+ [cytosol] + phosphate [cytosol]

212. Glycylphenylalanine diffusion extracellular to periplasm (GLYPHEtex)
   Glycylphenylalanine [extracellular space] <=> Glycylphenylalanine [periplasm]

213. Glycyl-L-phenylalanine transport via ABC system, periplasmatic (GLYPHEabcpp)
   ATP [cytosol] + Glycylphenylalanine [periplasm] + H2O [cytosol] => ADP [cytosol] + Glycylphenylalanine [cytosol] + H+ [cytosol] + phosphate [cytosol]

214. Glycylproline diffusion extracellular to periplasm (GLYPROtex)
   Glycylproline [extracellular space] <=> Glycylproline [periplasm]

215. Glycyl-L-proline transport via ABC system, periplasmatic (GLYPROabcpp)
   ATP [cytosol] + Glycylproline [periplasm] + H2O [cytosol] => ADP [cytosol] + Glycylproline [cytosol] + H+ [cytosol] + phosphate [cytosol]

216. Glycyl-L-tyrosine diffusion extracellular to periplasm (GLYTYRtex)
   Glycyl-L-tyrosine [extracellular space] <=> Glycyl-L-tyrosine [periplasm]

217. Glycyl-L-tyrosine transport via ABC system, periplasmatic (GLYTYRabcpp)
   ATP [cytosol] + Glycyl-L-tyrosine [periplasm] + H2O [cytosol] => ADP [cytosol] + Glycyl-L-tyrosine [cytosol] + H+ [cytosol] + phosphate [cytosol]

218. Glycine diffusion extracellular to periplasm (GLYtex)
   Glycine [extracellular space] <=> Glycine [periplasm]

219. Glycine Reversible Transport via Proton Symport, periplasmatic (GLYt2rpp)
   Glycine [periplasm] + H+ [periplasm] <=> Glycine [cytosol] + H+ [cytosol]

220. Water diffusion extracellular to periplasm (H2Otex)
   H2O [extracellular space] <=> H2O [periplasm]

221. H2O Transport via Diffusion, periplasmatic (H2Otpp)
   H2O [periplasm] <=> H2O [cytosol]

222. Hydrogen sulfide diffusion extracellular to periplasm (H2Stex)
   Hydrogen sulfide [extracellular space] <=> Hydrogen sulfide [periplasm]

223. h2s transport (diffusion), periplasmatic (H2Stpp)
   Hydrogen sulfide [periplasm] <=> Hydrogen sulfide [cytosol]

224. Hexadecanoate (n-C16:0) diffusion extracellular to periplasm (HDCAtex)
   Hexadecanoate (n-C16:0) [extracellular space] <=> Hexadecanoate (n-C16:0) [periplasm]

225. Hexadecanoate transport via proton symport, periplasmatic (HDCAt2pp)
   H+ [periplasm] + Hexadecanoate (n-C16:0) [periplasm] => H+ [cytosol] + Hexadecanoate (n-C16:0) [cytosol]

226. Mercury (Hg+2) ABC transporter, periplasmatic (HG2abcpp)
   ATP [cytosol] + H2O [cytosol] + Hg2+ [cytosol] => ADP [cytosol] + H+ [cytosol] + Hg2+ [periplasm] + phosphate [cytosol]

227. Hg2+ diffusion extracellular to periplasm (HG2tex)
   Hg2+ [extracellular space] <=> Hg2+ [periplasm]

228. L-histidine diffusion extracellular to periplasm (HIS_Ltex)
   L-histidine [extracellular space] <=> L-histidine [periplasm]

229. Transport of L-Histidine by Y+ Transporter, periplasmatic (HISCAT1pp)
   L-histidine [cytosol] <=> L-histidine [periplasm]

230. L-histidine transport via ABC system, periplasmatic (HISabcpp), EC 3.6.3.21
   ATP [cytosol] + H2O [cytosol] + L-histidine [periplasm] => ADP [cytosol] + H+ [cytosol] + L-histidine [cytosol] + phosphate [cytosol]

231. L histidine transport in via proton symport, periplasmatic (HISt2pp)
   H+ [periplasm] + L-histidine [periplasm] => H+ [cytosol] + L-histidine [cytosol]

232. Hypoxanthine diffusion extracellular to periplasm (HXANtex)
   Hypoxanthine [extracellular space] <=> Hypoxanthine [periplasm]

233. Hypoxanthine Transport, periplasmatic (HYXNtpp)
   Hypoxanthine [periplasm] <=> Hypoxanthine [cytosol]

234. proton diffusion extracellular to periplasm (Htex)
   H+ [extracellular space] <=> H+ [periplasm]

235. L-Idonate diffusion extracellular to periplasm (IDON_Ltex)
   L-Idonate [extracellular space] <=> L-Idonate [periplasm]

236. L-idonate transport via proton symport, reversible, periplasmatic (IDONt2rpp), EC 3.6.3
   H+ [periplasm] + L-Idonate [periplasm] <=> H+ [cytosol] + L-Idonate [cytosol]

237. L-isoleucine diffusion extracellular to periplasm (ILE_Ltex)
   L-isoleucine [extracellular space] <=> L-isoleucine [periplasm]

238. L-isoleucine transport via ABC system, periplasmatic (ILEabcpp)
   ATP [cytosol] + H2O [cytosol] + L-isoleucine [periplasm] => ADP [cytosol] + H+ [cytosol] + L-isoleucine [cytosol] + phosphate [cytosol]

239. L-isoleucine reversible transport via proton symport, periplasmatic (ILEt2rpp)
   H+ [periplasm] + L-isoleucine [periplasm] <=> H+ [cytosol] + L-isoleucine [cytosol]

240. Isoniazid diffusion extracellular to periplasm (ISNZDtex)
   Isoniazid [extracellular space] <=> Isoniazid [periplasm]

241. Isoniazid permease, periplasmatic (ISNZDppp)
   Isoniazid [periplasm] <=> Isoniazid [cytosol]

242. potassium diffusion extracellular to periplasm (Ktex)
   potassium [extracellular space] <=> potassium [periplasm]

243. potassium transport via uniport reversible (facilitated diffusion), periplasmatic (Kt1rpp)
   potassium [periplasm] <=> potassium [cytosol]

244. potassium proton antiporter irreversible, periplasmatic (Kt3pp)
   H+ [periplasm] + potassium [cytosol] => H+ [cytosol] + potassium [periplasm]

245. D-lactate diffusion extracellular to periplasm (LAC_Dtex)
   D-lactate [extracellular space] <=> D-lactate [periplasm]

246. D-Lactate Transport via Proton Symport, periplasmatic (D_LACt2pp)
   H+ [periplasm] + D-lactate [periplasm] <=> H+ [cytosol] + D-lactate [cytosol]

247. L-lactate diffusion extracellular to periplasm (LAC_Ltex)
   L-lactate [extracellular space] <=> L-lactate [periplasm]

248. L-Lactate Reversible Transport via Proton Symport, periplasmatic (L_LACt2rpp)
   H+ [periplasm] + L-lactate [periplasm] <=> H+ [cytosol] + L-lactate [cytosol]

249. L-leucine diffusion extracellular to periplasm (LEU_Ltex)
   L-leucine [extracellular space] <=> L-leucine [periplasm]

250. L-leucine transport via ABC system, periplasmatic (LEUabcpp)
   ATP [cytosol] + H2O [cytosol] + L-leucine [periplasm] => ADP [cytosol] + H+ [cytosol] + L-leucine [cytosol] + phosphate [cytosol]

251. L-leucine reversible transport via proton symport, periplasmatic (LEUt2rpp)
   H+ [periplasm] + L-leucine [periplasm] <=> H+ [cytosol] + L-leucine [cytosol]

252. Maltohexaose diffusion extracellular to periplasm (MALTHXtex)
   Maltohexaose [extracellular space] <=> Maltohexaose [periplasm]

253. maltohexaose transport via ABC system, periplasmatic (MALTHXabcpp)
   ATP [cytosol] + H2O [cytosol] + Maltohexaose [periplasm] => ADP [cytosol] + H+ [cytosol] + Maltohexaose [cytosol] + phosphate [cytosol]

254. maltotriose diffusion extracellular to periplasm (MALTTRtex)
   maltotriose [extracellular space] <=> maltotriose [periplasm]

255. Maltotriose transport via ABC system, periplasmatic (MALTTRabcpp), EC 3.6.3
   ATP [cytosol] + H2O [cytosol] + maltotriose [periplasm] => ADP [cytosol] + H+ [cytosol] + maltotriose [cytosol] + phosphate [cytosol]

256. Maltose diffusion extracellular to periplasm (MALTtex)
   Maltose [extracellular space] <=> Maltose [periplasm]

257. maltose transport via ABC system, periplasmatic (MALTabcpp), EC 3.6.3.19
   ATP [cytosol] + H2O [cytosol] + Maltose [periplasm] => ADP [cytosol] + H+ [cytosol] + Maltose [cytosol] + phosphate [cytosol]

258. maltose transport via PEP:Pyr PTS, periplasmatic (MALTptspp)
   Maltose [periplasm] + Phosphoenolpyruvate [cytosol] => Maltose 6-phosphate [cytosol] + Pyruvate [cytosol]

259. (S)-malate(2-) diffusion extracellular to periplasm (MAL_Ltex)
   L-malate [extracellular space] <=> L-malate [periplasm]

260. na1[c]/malate symporter, periplasmatic (MALNAtpp)
   L-malate [periplasm] + Sodium [periplasm] <=> L-malate [cytosol] + Sodium [cytosol]

261. L-malate reversible transport via proton symport, periplasmatic (MALt2rpp)
   H+ [periplasm] + L-malate [periplasm] <=> H+ [cytosol] + L-malate [cytosol]

262. Malate transport via proton symport (2 H), periplasmatic (MALt2_2pp)
   2 H+ [periplasm] + L-malate [periplasm] => 2 H+ [cytosol] + L-malate [cytosol]

263. D-Mannose 6-phosphate diffusion extracellular to periplasm (MAN6Ptex)
   D-Mannose 6-phosphate [extracellular space] <=> D-Mannose 6-phosphate [periplasm]

264. Mannose-6-phosphate transport via phosphate antiport, periplasmatic (MAN6Pt6_2pp)
   D-Mannose 6-phosphate [periplasm] + 2 phosphate [cytosol] => D-Mannose 6-phosphate [cytosol] + 2 phosphate [periplasm]

265. mannotriose (beta-1,4) diffusion extracellular to periplasm (MANTRtex)
   mannotriose (beta-1,4) [extracellular space] <=> mannotriose (beta-1,4) [periplasm]

266. mannotriose transport via ABC transporter, periplasmatic (MANTRabcpp)
   ATP [cytosol] + H2O [cytosol] + mannotriose (beta-1,4) [periplasm] => ADP [cytosol] + H+ [cytosol] + mannotriose (beta-1,4) [cytosol] + phosphate [cytosol]

267. D-Mannose diffusion extracellular to periplasm (MANtex)
   D-Mannose [extracellular space] <=> D-Mannose [periplasm]

268. mannose transport via ABC transporter, periplasmatic (MANabcpp)
   ATP [cytosol] + H2O [cytosol] + D-Mannose [periplasm] => ADP [cytosol] + H+ [cytosol] + D-Mannose [cytosol] + phosphate [cytosol]

269. D-mannose transport via PEP:Pyr PTS, periplasmatic (MANptspp)
   D-Mannose [periplasm] + Phosphoenolpyruvate [cytosol] => D-Mannose 6-phosphate [cytosol] + Pyruvate [cytosol]

270. Melibiose diffusion extracellular to periplasm (MELIBtex)
   Melibiose [extracellular space] <=> Melibiose [periplasm]

271. melibiose transport via ABC system (import), periplasmatic (MELIBabcpp)
   ATP [cytosol] + H2O [cytosol] + Melibiose [periplasm] => ADP [cytosol] + H+ [cytosol] + Melibiose [cytosol] + phosphate [cytosol]

272. Melibiose transport in via symport, reversible, periplasmatic (MELIBt2rpp)
   H+ [periplasm] + Melibiose [periplasm] <=> H+ [cytosol] + Melibiose [cytosol]

273. methanol diffusion extracellular to periplasm (MEOHtex)
   methanol [extracellular space] <=> methanol [periplasm]

274. Methanol Diffusion, periplasmatic (MEOHt2pp)
   methanol [periplasm] <=> methanol [cytosol]

275. L-methionyl-L-alanine diffusion extracellular to periplasm (METALAtex)
   L-methionyl-L-alanine [extracellular space] <=> L-methionyl-L-alanine [periplasm]

276. L-methionyl-L-alanine transport via ABC system, periplasmatic (METALAabcpp)
   ATP [cytosol] + H2O [cytosol] + L-methionyl-L-alanine [periplasm] => ADP [cytosol] + H+ [cytosol] + L-methionyl-L-alanine [cytosol] + phosphate [cytosol]

277. L-methionine-R-sulfoxide diffusion extracellular to periplasm (METSOX_R_Ltex)
   L-methionine-R-sulfoxide [extracellular space] <=> L-methionine-R-sulfoxide [periplasm]

278. L-methionine R-oxide transport via ABC system, periplasmatic (METSOX2abcpp)
   ATP [cytosol] + H2O [cytosol] + L-methionine-R-sulfoxide [periplasm] => ADP [cytosol] + H+ [cytosol] + L-methionine-R-sulfoxide [cytosol] + phosphate [cytosol]

279. L-Methionine Sulfoxide diffusion extracellular to periplasm (METSOX_S_Ltex)
   L-Methionine Sulfoxide [extracellular space] <=> L-Methionine Sulfoxide [periplasm]

280. L-methionine S-oxide transport via ABC system, periplasmatic (METSOX1abcpp)
   ATP [cytosol] + H2O [cytosol] + L-Methionine Sulfoxide [periplasm] => ADP [cytosol] + H+ [cytosol] + L-Methionine Sulfoxide [cytosol] + phosphate [cytosol]

281. D-Methionine diffusion extracellular to periplasm (MET_Dtex)
   D-Methionine [extracellular space] <=> D-Methionine [periplasm]

282. D-methionine transport via ABC system, periplasmatic (METDabcpp)
   ATP [cytosol] + H2O [cytosol] + D-Methionine [periplasm] => ADP [cytosol] + H+ [cytosol] + D-Methionine [cytosol] + phosphate [cytosol]

283. L-methionine diffusion extracellular to periplasm (MET_Ltex)
   L-methionine [extracellular space] <=> L-methionine [periplasm]

284. L-methionine transport via ABC system, periplasmatic (METabcpp)
   ATP [cytosol] + H2O [cytosol] + L-methionine [periplasm] => ADP [cytosol] + H+ [cytosol] + L-methionine [cytosol] + phosphate [cytosol]

285. magnesium diffusion extracellular to periplasm (MG2tex)
   magnesium [extracellular space] <=> magnesium [periplasm]

286. magnesium transport via ABC system, periplasmatic (MG2abcpp)
   ATP [cytosol] + H2O [cytosol] + magnesium [periplasm] => ADP [cytosol] + H+ [cytosol] + magnesium [cytosol] + phosphate [cytosol]

287. magnesium transport in/out via permease (no H+), periplasmatic (MGt5pp)
   magnesium [cytosol] <=> magnesium [periplasm]

288. Menaquinone Secretion/ Uptake (Menaquinone 8), periplasmatic (MK8tpp)
   Menaquinone 8 [cytosol] <=> Menaquinone 8 [periplasm]

289. Menaquinone 8 diffusion extracellular to periplasm (MQN8tex)
   Menaquinone 8 [extracellular space] <=> Menaquinone 8 [periplasm]

290. Mn2+ diffusion extracellular to periplasm (MN2tex)
   Mn2+ [extracellular space] <=> Mn2+ [periplasm]

291. manganese transport via ABC system, periplasmatic (MNabcpp)
   ATP [cytosol] + H2O [cytosol] + Mn2+ [periplasm] => ADP [cytosol] + H+ [cytosol] + Mn2+ [cytosol] + phosphate [cytosol]

292. manganese transport in via proton symport, periplasmatic (MNt2pp)
   H+ [periplasm] + Mn2+ [periplasm] => H+ [cytosol] + Mn2+ [cytosol]

293. D-Mannitol diffusion extracellular to periplasm (MNLtex)
   D-Mannitol [extracellular space] <=> D-Mannitol [periplasm]

294. mannitol transport via PEP:Pyr PTS, periplasmatic (MNLptspp)
   D-Mannitol [periplasm] + Phosphoenolpyruvate [cytosol] => D-Mannitol 1-phosphate [cytosol] + Pyruvate [cytosol]

295. Sodium diffusion extracellular to periplasm (NA1tex)
   Sodium [extracellular space] <=> Sodium [periplasm]

296. sodium transport out via proton antiport, periplasmatic (NAt3pp)
   H+ [periplasm] + Sodium [cytosol] => H+ [cytosol] + Sodium [periplasm]

297. Nitrosochloramphenicol diffusion extracellular to periplasm (NCHLPHNCLtex)
   Nitrosochloramphenicol [extracellular space] <=> Nitrosochloramphenicol [periplasm]

298. Transport of Ammonium ion, periplasmatic (NH4tbpp)
   Ammonium [periplasm] <=> Ammonium [cytosol]

299. Ammonium diffusion extracellular to periplasm (NH4tex)
   Ammonium [extracellular space] <=> Ammonium [periplasm]

300. nickel diffusion extracellular to periplasm (NI2tex)
   nickel [extracellular space] <=> nickel [periplasm]

301. nickel transport via ABC system, periplasmatic (NIabcpp)
   ATP [cytosol] + H2O [cytosol] + nickel [periplasm] => ADP [cytosol] + H+ [cytosol] + nickel [cytosol] + phosphate [cytosol]

302. NMN diffusion extracellular to periplasm (NMNtex)
   NMN [extracellular space] <=> NMN [periplasm]

303. NMN permease, periplasmatic (NMNPpp)
   NMN [periplasm] => NMN [cytosol]

304. Nitrite diffusion extracellular to periplasm (NO2tex)
   Nitrite [extracellular space] <=> Nitrite [periplasm]

305. nitrite transport in via proton symport, irreversible, periplasmatic (NO2t2pp)
   H+ [periplasm] + Nitrite [periplasm] => H+ [cytosol] + Nitrite [cytosol]

306. nitrate transport in via nitrite antiport, periplasmatic (NO3t7pp)
   Nitrite [cytosol] + Nitrate [periplasm] => Nitrite [periplasm] + Nitrate [cytosol]

307. Nitrate diffusion extracellular to periplasm (NO3tex)
   Nitrate [extracellular space] <=> Nitrate [periplasm]

308. nitrate transport in via proton symport, periplasmatic (NO3t2pp)
   H+ [periplasm] + Nitrate [periplasm] => H+ [cytosol] + Nitrate [cytosol]

309. Nitrazepam, Benzalin, Neozepam diffusion extracellular to periplasm (NZPtex)
   Nitrazepam, Benzalin, Neozepam [extracellular space] <=> Nitrazepam, Benzalin, Neozepam [periplasm]

310. O2 transport in via diffusion, periplasmatic (O2t5ipp)
   O2 [periplasm] => O2 [cytosol]

311. O2 diffusion extracellular to periplasm (O2tex)
   O2 [extracellular space] <=> O2 [periplasm]

312. Oxaloacetate diffusion extracellular to periplasm (OAAtex), EC 5.3.2.2
   Oxaloacetate [extracellular space] <=> Oxaloacetate [periplasm]

313. Oxaloacetate transport in via proton symport reversible, periplasmatic (OAAt2rpp)
   H+ [periplasm] + Oxaloacetate [periplasm] <=> H+ [cytosol] + Oxaloacetate [cytosol]

314. octadecanoate (n-C18:0) diffusion extracellular to periplasm (OCDCAtex)
   octadecanoate (n-C18:0) [extracellular space] <=> octadecanoate (n-C18:0) [periplasm]

315. Octadecanoate transport via proton symport, periplasmatic (OCDCAt2pp)
   H+ [periplasm] + octadecanoate (n-C18:0) [periplasm] => H+ [cytosol] + octadecanoate (n-C18:0) [cytosol]

316. Oxalate secretion by diffusion, periplasmatic (OXAtepp)
   oxalate(2-) [cytosol] => oxalate(2-) [periplasm]

317. oxalate(2-) diffusion extracellular to periplasm (OXAtex)
   oxalate(2-) [extracellular space] <=> oxalate(2-) [periplasm]

318. Lead diffusion extracellular to periplasm (PBtex)
   Lead [extracellular space] <=> Lead [periplasm]

319. Lead (Pb+2) ABC transporter, periplasmatic (PBtpp)
   ATP [cytosol] + H2O [cytosol] + Lead [cytosol] => ADP [cytosol] + H+ [cytosol] + Lead [periplasm] + phosphate [cytosol]

320. p-Cresol diffusion extracellular to periplasm (PCRESOLtex)
   p-Cresol [extracellular space] <=> p-Cresol [periplasm]

321. p-cresol transport via proton symport, periplasmatic (PCRESOLt2rpp)
   H+ [periplasm] + p-Cresol [periplasm] <=> H+ [cytosol] + p-Cresol [cytosol]

322. Protoheme diffusion extracellular to periplasm (PHEMEtex)
   Protoheme [extracellular space] <=> Protoheme [periplasm]

323. Heme transport via ABC system, periplasmatic (HEMEtipp)
   ATP [cytosol] + H2O [cytosol] + Protoheme [periplasm] => ADP [cytosol] + H+ [cytosol] + Protoheme [cytosol] + phosphate [cytosol]

324. L-phenylalanine diffusion extracellular to periplasm (PHE_Ltex)
   L-phenylalanine [extracellular space] <=> L-phenylalanine [periplasm]

325. L-phenylalanine transport via proton symport, periplasmatic (PHEt2pp)
   H+ [periplasm] + L-phenylalanine [periplasm] => H+ [cytosol] + L-phenylalanine [cytosol]

326. Transport of L-Phenylalanine  via Diffusion, periplasmatic (PHEtecpp)
   L-phenylalanine [periplasm] <=> L-phenylalanine [cytosol]

327. Pimelate diffusion extracellular to periplasm (PIMEtex)
   Pimelate [extracellular space] <=> Pimelate [periplasm]

328. pimelate transport via diffusion, reversible, periplasmatic (PIMEtrpp)
   Pimelate [periplasm] <=> Pimelate [cytosol]

329. phosphate transport via ABC system, periplasmatic (PIabcpp)
   ATP [cytosol] + H2O [cytosol] + phosphate [periplasm] => ADP [cytosol] + H+ [cytosol] + 2 phosphate [cytosol]

330. PIt6b irreversible, periplasmatic (PIt6bipp)
   H+ [periplasm] + phosphate [periplasm] => H+ [cytosol] + phosphate [cytosol]

331. PIt7ir, periplasmatic (PIt7irpp)
   3 Sodium [periplasm] + phosphate [periplasm] => 3 Sodium [cytosol] + phosphate [cytosol]

332. hydrogenphosphate diffusion extracellular to periplasm (PItex)
   phosphate [extracellular space] <=> phosphate [periplasm]

333. (R)-Pantothenate diffusion extracellular to periplasm (PNTO_Rtex)
   (R)-Pantothenate [extracellular space] <=> (R)-Pantothenate [periplasm]

334. Pantothenate sodium symporter, periplasmatic (PNTOt4pp)
   Sodium [periplasm] + (R)-Pantothenate [periplasm] => Sodium [cytosol] + (R)-Pantothenate [cytosol]

335. Propionate transport via proton symport reversible, periplasmatic (PPAt2rpp)
   H+ [cytosol] + Propionate [cytosol] <=> H+ [periplasm] + Propionate [periplasm]

336. propionate diffusion extracellular to periplasm (PPAtex)
   Propionate [extracellular space] <=> Propionate [periplasm]

337. Diphosphate export via proton symport, periplasmatic (PPIt2epp)
   H+ [cytosol] + Diphosphate [cytosol] => H+ [periplasm] + Diphosphate [periplasm]

338. Diphosphate diffusion extracellular to periplasm (PPItex)
   Diphosphate [extracellular space] <=> Diphosphate [periplasm]

339. Phenylpropanoate diffusion extracellular to periplasm (PPPNtex)
   Phenylpropanoate [extracellular space] <=> Phenylpropanoate [periplasm]

340. 3-phenylpropionate transport via proton symport, reversible, periplasmatic (PPPNt2rpp)
   H+ [periplasm] + Phenylpropanoate [periplasm] <=> H+ [cytosol] + Phenylpropanoate [cytosol]

341. L-proline diffusion extracellular to periplasm (PRO_Ltex)
   L-proline [extracellular space] <=> L-proline [periplasm]

342. Transport of Proline via Pat4, periplasmatic (PROPAT4tepp)
   L-proline [periplasm] <=> L-proline [cytosol]

343. L-proline transport via ABC system, periplasmatic (PROabcpp)
   ATP [cytosol] + H2O [cytosol] + L-proline [periplasm] => ADP [cytosol] + H+ [cytosol] + phosphate [cytosol] + L-proline [cytosol]

344. L proline transport in via proton symport, periplasmatic (PROt2pp)
   H+ [periplasm] + L-proline [periplasm] => H+ [cytosol] + L-proline [cytosol]

345. Na+/Proline-L Symporter, periplasmatic (PROt4pp)
   Sodium [periplasm] + L-proline [periplasm] => Sodium [cytosol] + L-proline [cytosol]

346. Putrescine diffusion extracellular to periplasm (PTRCtex)
   Putrescine [extracellular space] <=> Putrescine [periplasm]

347. Putrescine-ABC transport, periplasmatic (PTRCabcpp), EC 3.6.3.31
   ATP [cytosol] + H2O [cytosol] + Putrescine [periplasm] => ADP [cytosol] + H+ [cytosol] + phosphate [cytosol] + Putrescine [cytosol]

348. putrescine transport in via proton symport, periplasmatic (PTRCt2pp)
   H+ [periplasm] + Putrescine [periplasm] => H+ [cytosol] + Putrescine [cytosol]

349. pyruvate diffusion extracellular to periplasm (PYRtex)
   Pyruvate [extracellular space] <=> Pyruvate [periplasm]

350. Riboflavin diffusion extracellular to periplasm (RIBFLVtex)
   Riboflavin [extracellular space] <=> Riboflavin [periplasm]

351. riboflavin transport in via proton symport reversible, periplasmatic (RIBFLVt2rpp)
   H+ [periplasm] + Riboflavin [periplasm] <=> H+ [cytosol] + Riboflavin [cytosol]

352. D-ribose diffusion extracellular to periplasm (RIB_Dtex)
   D-ribose [extracellular space] <=> D-ribose [periplasm]

353. D-ribose transport via ABC system, periplasmatic (RIBabcpp), EC 3.6.3.17
   ATP [cytosol] + H2O [cytosol] + D-ribose [periplasm] => ADP [cytosol] + H+ [cytosol] + phosphate [cytosol] + D-ribose [cytosol]

354. D-ribose transport out via ABC system, periplasmatic (RIBABCtepp)
   ATP [cytosol] + H2O [cytosol] + D-ribose [cytosol] => ADP [cytosol] + H+ [cytosol] + phosphate [cytosol] + D-ribose [periplasm]

355. L-Rhamnose diffusion extracellular to periplasm (RMNtex)
   L-Rhamnose [extracellular space] <=> L-Rhamnose [periplasm]

356. L-rhamnose transport via proton symport, periplasmatic (RMNt2pp)
   H+ [periplasm] + L-Rhamnose [periplasm] <=> H+ [cytosol] + L-Rhamnose [cytosol]

357. Salicin diffusion extracellular to periplasm (SALCNtex)
   Salicin [extracellular space] <=> Salicin [periplasm]

358. salicin transport via PEP:Pyr PTS, periplasmatic (SALCptspp)
   Phosphoenolpyruvate [cytosol] + Salicin [periplasm] => Pyruvate [cytosol] + Salicin 6-phosphate [cytosol]

359. D-glucitol diffusion extracellular to periplasm (SBT_Dtex)
   D-glucitol [extracellular space] <=> D-glucitol [periplasm]

360. D sorbitol transport via PEPPyr PTS, periplasmatic (SBTptspp)
   Phosphoenolpyruvate [cytosol] + D-glucitol [periplasm] => Pyruvate [cytosol] + D-Sorbitol 6-phosphate [cytosol]

361. D sorbitol transport in via proton symport, periplasmatic (SBTt6pp)
   H+ [periplasm] + D-glucitol [periplasm] <=> H+ [cytosol] + D-glucitol [cytosol]

362. selenite diffusion extracellular to periplasm (SELNItex)
   selenite [extracellular space] <=> selenite [periplasm]

363. selenate diffusion extracellular to periplasm (SELtex)
   selenate [extracellular space] <=> selenate [periplasm]

364. D-serine diffusion extracellular to periplasm (SER_Dtex)
   D-serine [extracellular space] <=> D-serine [periplasm]

365. d_Serine transport via proton symport, periplasmatic (DSERt2rpp)
   H+ [periplasm] + D-serine [periplasm] <=> H+ [cytosol] + D-serine [cytosol]

366. L-serine diffusion extracellular to periplasm (SER_Ltex)
   L-serine [extracellular space] <=> L-serine [periplasm]

367. Major Facilitator (Mfs) Tcdb:2.A.18.8.1, periplasmatic (r2471pp)
   H+ [periplasm] + L-serine [periplasm] => H+ [cytosol] + L-serine [cytosol]

368. Major Facilitator (Mfs) Tcdb:2.A.1.44.1, periplasmatic (r2526pp)
   L-serine [periplasm] <=> L-serine [cytosol]

369. Siroheme diffusion extracellular to periplasm (SHEMEtex)
   Siroheme [extracellular space] <=> Siroheme [periplasm]

370. Siroheme transport via ABC system, periplasmatic (SHEMEabcpp)
   ATP [cytosol] + H2O [cytosol] + Siroheme [periplasm] => ADP [cytosol] + H+ [cytosol] + phosphate [cytosol] + Siroheme [cytosol]

371. sulfate diffusion extracellular to periplasm (SO4tex)
   sulfate [extracellular space] <=> sulfate [periplasm]

372. sulfate transport via ABC system, periplasmatic (SULabcpp), EC 3.6.3.25
   ATP [cytosol] + H2O [cytosol] + sulfate [periplasm] => ADP [cytosol] + H+ [cytosol] + phosphate [cytosol] + sulfate [cytosol]

373. Spermidine diffusion extracellular to periplasm (SPMDtex)
   Spermidine [extracellular space] <=> Spermidine [periplasm]

374. spermidine transport via ABC system, periplasmatic (SPMDabcpp), EC 3.6.3.31
   ATP [cytosol] + H2O [cytosol] + Spermidine [periplasm] => ADP [cytosol] + H+ [cytosol] + phosphate [cytosol] + Spermidine [cytosol]

375. Sucrose diffusion extracellular to periplasm (SUCRtex)
   Sucrose [extracellular space] <=> Sucrose [periplasm]

376. sucrose transport via PEP:Pyr PTS, periplasmatic (SUCptspp)
   Phosphoenolpyruvate [cytosol] + Sucrose [periplasm] => Pyruvate [cytosol] + Sucrose 6-phosphate [cytosol]

377. Thiamin diffusion extracellular to periplasm (THMtex)
   Thiamin [extracellular space] <=> Thiamin [periplasm]

378. thiamine transport via ABC system, periplasmatic (THMabcpp)
   ATP [cytosol] + H2O [cytosol] + Thiamin [periplasm] => ADP [cytosol] + H+ [cytosol] + phosphate [cytosol] + Thiamin [cytosol]

379. L-threonine diffusion extracellular to periplasm (THR_Ltex)
   L-threonine [extracellular space] <=> L-threonine [periplasm]

380. L-threonine reversible transport via proton symport, periplasmatic (THRt2rpp)
   H+ [periplasm] + L-threonine [periplasm] <=> H+ [cytosol] + L-threonine [cytosol]

381. Trimethylamine N-oxide diffusion extracellular to periplasm (TMAOtex)
   Trimethylamine N-oxide [extracellular space] <=> Trimethylamine N-oxide [periplasm]

382. trimethylamine diffusion extracellular to periplasm (TMAtex)
   trimethylamine [extracellular space] <=> trimethylamine [periplasm]

383. Trehalose diffusion extracellular to periplasm (TREtex)
   Trehalose [extracellular space] <=> Trehalose [periplasm]

384. trehalose transport via PEP:Pyr PTS, periplasmatic (TREptspp), EC 2.7.1.69
   Phosphoenolpyruvate [cytosol] + Trehalose [periplasm] => Pyruvate [cytosol] + alpha,alpha-Trehalose 6-phosphate [cytosol]

385. L-tryptophan diffusion extracellular to periplasm (TRP_Ltex)
   L-tryptophan [extracellular space] <=> L-tryptophan [periplasm]

386. L-tryptophan reversible transport via proton symport, periplasmatic (TRPt2rpp)
   H+ [periplasm] + L-tryptophan [periplasm] <=> H+ [cytosol] + L-tryptophan [cytosol]

387. thiosulfate(2-) diffusion extracellular to periplasm (TSULtex)
   thiosulfate(2-) [extracellular space] <=> thiosulfate(2-) [periplasm]

388. thiosulfate transport via ABC system, periplasmatic (TSULabcpp), EC 3.6.3.25
   ATP [cytosol] + H2O [cytosol] + thiosulfate(2-) [periplasm] => ADP [cytosol] + H+ [cytosol] + phosphate [cytosol] + thiosulfate(2-) [cytosol]

389. tetradecanoate (n-C14:0) diffusion extracellular to periplasm (TTDCAtex)
   tetradecanoate (n-C14:0) [extracellular space] <=> tetradecanoate (n-C14:0) [periplasm]

390. Tetradecanoate transport via proton symport, periplasmatic (TTDCAt2pp)
   H+ [periplasm] + tetradecanoate (n-C14:0) [periplasm] => H+ [cytosol] + tetradecanoate (n-C14:0) [cytosol]

391. L-tyrosine diffusion extracellular to periplasm (TYR_Ltex)
   L-tyrosine [extracellular space] <=> L-tyrosine [periplasm]

392. L-tyrosine reversible transport via proton symport, periplasmatic (TYRt2rpp)
   H+ [periplasm] + L-tyrosine [periplasm] <=> H+ [cytosol] + L-tyrosine [cytosol]

393. uracil diffusion extracellular to periplasm (URAtex)
   uracil [extracellular space] <=> uracil [periplasm]

394. uracil transport in via proton symport, periplasmatic (URAt2pp)
   H+ [periplasm] + uracil [periplasm] => H+ [cytosol] + uracil [cytosol]

395. L-valine diffusion extracellular to periplasm (VAL_Ltex)
   L-valine [extracellular space] <=> L-valine [periplasm]

396. L-valine transport via ABC system, periplasmatic (VALabcpp)
   ATP [cytosol] + H2O [cytosol] + L-valine [periplasm] => ADP [cytosol] + H+ [cytosol] + phosphate [cytosol] + L-valine [cytosol]

397. L-valine reversible transport via proton symport, periplasmatic (VALt2rpp)
   H+ [periplasm] + L-valine [periplasm] <=> H+ [cytosol] + L-valine [cytosol]

398. Xanthine diffusion extracellular to periplasm (XANtex)
   Xanthine [extracellular space] <=> Xanthine [periplasm]

399. xanthine transport in via proton symport, periplasmatic (XANt2pp)
   H+ [periplasm] + Xanthine [periplasm] => H+ [cytosol] + Xanthine [cytosol]

400. xanthosine diffusion extracellular to periplasm (XTSNtex)
   xanthosine [extracellular space] <=> xanthosine [periplasm]

401. Xanthosine transport via proton symport (periplasm), periplasmatic (XTSNt2rpp)
   H+ [periplasm] + xanthosine [periplasm] <=> H+ [cytosol] + xanthosine [cytosol]

402. aldehydo-D-xylose diffusion extracellular to periplasm (XYL_Dtex)
   aldehydo-D-xylose [extracellular space] <=> aldehydo-D-xylose [periplasm]

403. D-xylose transport via ABC system, periplasmatic (XYLabcpp)
   ATP [cytosol] + H2O [cytosol] + aldehydo-D-xylose [periplasm] => ADP [cytosol] + H+ [cytosol] + phosphate [cytosol] + aldehydo-D-xylose [cytosol]

404. D-Xylose Reversible Transport, periplasmatic (XYLtpp)
   aldehydo-D-xylose [periplasm] <=> aldehydo-D-xylose [cytosol]

405. Zinc diffusion extracellular to periplasm (ZN2tex)
   Zinc [extracellular space] <=> Zinc [periplasm]

406. zinc transport via ABC system, periplasmatic (ZNabcpp), EC 3.6.3.5
   ATP [cytosol] + H2O [cytosol] + Zinc [periplasm] => ADP [cytosol] + H+ [cytosol] + phosphate [cytosol] + Zinc [cytosol]